Bartonella_bacilliformis_KC583_SEED_model (yw595/SEED): Formaldehyde assimilation: Ribulose monophosphate pathway
Organism: Bartonella bacilliformis KC583
4 reactions and 3 genes.

1. beta-D-Glucose 6-phosphate ketol-isomerase (rxn02380), EC 5.3.1.9
   beta-D-Glucose 6-phosphate ⇌ D-fructose-6-phosphate  (cytosol)
   Genes: peg.360

2. D-Glucose-6-phosphate ketol-isomerase (rxn00558), EC 5.3.1.9
   D-glucose-6-phosphate ⇌ D-fructose-6-phosphate  (cytosol)
   Genes: peg.360

3. L-Glutamine:D-fructose-6-phosphate aminotransferase (hexose (rxn00555), EC 2.6.1.16
   L-Glutamine + D-fructose-6-phosphate ⇌ L-Glutamate + D-Glucosamine phosphate  (cytosol)
   Genes: peg.776

4. D-Fructose-1,6-bisphosphate D-glyceraldehyde-3-phosphate-lyase (rxn00786), EC 4.1.2.13
   D-fructose-1,6-bisphosphate ⇌ Glycerone-phosphate + Glyceraldehyde3-phosphate  (cytosol)
   Genes: peg.1105

Genes: peg.360, peg.1105, peg.776